EMBL GEMs Actinomyces odontolyticus ATCC 17982: Membrane bioenergetics
Organism: Actinomyces odontolyticus ATCC 17982
3 reactions and 2 genes.
The model file names no subsystems; reactions are grouped by the subsystem or pathway that their identifiers have in BiGG, VMH, KEGG or MetaCyc, so a group may be only a fragment of its pathway.

1. FMN reductase  NADPH dependent (FMNRy)
   FMN + H+ + NADPH → NADP+ + Flavin mononucleotide reduced  (cytosol)
   Genes: WP_003791528.1

2. Menaquinol oxidase  71 protons (CYTB_B2)
   2 H+ [cytosol] + 0.5 O2 [cytosol] + Menaquinol 7 [cytosol] → H2O [cytosol] + 2 H+ [extracellular space] + Menaquinone 7 [cytosol]

3. NADH dehydrogenase  Menaquinone 7  no proton (NADH4)
   H+ + NADH + Menaquinone 7 → NAD+ + Menaquinol 7  (cytosol)
   Genes: WP_003792787.1

Genes: WP_003791528.1, WP_003792787.1